Generated by homology with MetaCyc database (JunGeng/Microbiota-D3): Bifidobacterium shunt
Organism: Ligilactobacillus salivarius UCC118
13 reactions and 17 genes.

- (S)-lactate + NAD+ <=> NADH + H+ + pyruvate in the system. L-lactate dehydrogenase (EC 1.1.1.27), encoded by YP_536250.1 or YP_536485.1.
- ATP + D-Glucose => ADP + D-glucose-6-phosphate + H+ in the system. glucokinase;alpha-D-glucopyranose 6-kinase;ATP:D-glucose 6-phosphotransferase;hexokinase (EC 2.7.1.1, 2.7.1.2), encoded by YP_535444.1 or YP_536824.1.
- D-glucose-6-phosphate <=> beta-D-fructofuranose 6-phosphate in the system. phosphohexose isomerase;phosphoglucose isomerase;glucose-6-phosphate isomerase;Glucose-6-phosphate isomerase;glucose 6-phosphate isomerase (EC 5.3.1.9), encoded by YP_535356.1.
- beta-D-fructofuranose 6-phosphate + phosphate => acetyl phosphate + D-erythrose 4-phosphate + H2O in the system. fructose-6-phosphate phosphoketolase;D-fructose 6-phosphate phosphoketolase;D-fructose-6-phosphate D-erythrose-4-phosphate-lyase (adding phosphate acetyl-phosphate-forming) (EC 4.1.2.22), encoded by YP_536396.1 or YP_536842.1.
- acetate + ATP <=> acetyl phosphate + ADP in the system. acetate kinase (EC 2.7.2.1), encoded by YP_536005.1 or YP_536211.1.
- 2-phospho-D-glycerate <=> phosphoenolpyruvate + H2O in the system. enolase;phosphoglycerate enolase;phosphopyruvate hydratase (EC 4.2.1.11), encoded by YP_536054.1.
- ADP + phosphoenolpyruvate + H+ => ATP + pyruvate in the system. pyruvate kinase (EC 2.7.1.40), encoded by YP_535760.1.
- ATP + 3-phospho-D-glycerate <=> ADP + 3-phospho-D-glyceroyl-phosphate in the system. phosphoglycerate kinase;3-phosphoglycerate kinase (EC 2.7.2.3), encoded by YP_536056.1.
- D-glyceraldehyde 3-phosphate + NAD+ + phosphate <=> 3-phospho-D-glyceroyl-phosphate + NADH + H+ in the system. glyceraldehyde-3-phosphate dehydrogenase;NAD-dependent glyceraldehyde-3-phosphate dehydrogenase;NAD+-dependent glyceraldehyde-3-phosphate dehydrogenase;glyceraldehyde 3-phosphate dehydrogenase (EC 1.2.1.12), encoded by YP_536057.1.
- Sedoheptulose7-phosphate + D-glyceraldehyde 3-phosphate <=> ribose-5-phosphate + D-xylulose 5-phosphate in the system. transketolase;sedoheptulose-7-phosphate:D-glyceraldehyde-3-phosphate glycoaldehyde transferase (EC 2.2.1.1), encoded by YP_536833.1.
- ribose-5-phosphate <=> D-ribulose 5-phosphate in the system. ribose-5-phosphate isomerase;ribose-5-phosphate isomerase A;ribose 5-phosphate isomerase (EC 5.3.1.6), encoded by YP_536694.1.
- D-ribulose 5-phosphate <=> D-xylulose 5-phosphate in the system. ribulose-phosphate 3-epimerase;ribulose phosphate 3-epimerase;pentose-5-phosphate 3-epimerase (EC 5.1.3.1), encoded by YP_536695.1 or YP_536835.1.
- phosphate + D-xylulose 5-phosphate => acetyl phosphate + D-glyceraldehyde 3-phosphate + H2O in the system. xylulose-5-phosphate phosphoketolase;D-xylulose-5-phosphate D-glyceraldehyde-3-phosphate-lyase (adding phosphate acetyl-phosphate-forming);D-xylulose 5-phosphate phosphoketolase (EC 4.1.2.9), encoded by YP_536396.1 or YP_536842.1.

Genes: YP_536250.1, YP_536485.1, YP_535444.1, YP_536824.1, YP_536057.1, YP_536396.1, YP_536842.1, YP_536005.1, YP_536211.1, YP_536054.1, YP_536833.1, YP_536695.1, YP_536835.1, YP_536694.1, YP_536056.1, YP_535356.1, YP_535760.1